One subsystem of Pseudomonas_E_qingdaonensis_S29_bc29__testmultiplegenomes.RAST.fbamodel (TheMEMOLab/SalmonMicrobialGenomeAtlas_SMGA), a genome-scale metabolic model of an organism or community that the file does not name: 6 reactions and 5 genes.
The model file names no subsystems; reactions are grouped by the subsystem or pathway that their identifiers have in BiGG, VMH, KEGG or MetaCyc, so a group may be only a fragment of its pathway.

1. Biotin:CoA ligase (AMP-forming), EC 6.2.1.11, 6.3.4.10, 6.3.4.11
   ATP + BIOT → PPi + Biotinyl-5-AMP  (cytosol_0)
   Genes: Pseudomonas_E_qingdaonensis_S29_bc29__testmultiplegenomes.RAST.CDS.5496

2. Biotinyl-5'-AMP:apo-[carboxylase] ligase (AMP-forming), EC 6.3.4.10, 6.3.4.11, 6.3.4.15
   Biotinyl-5-AMP + Apo-[carboxylase] ⇌ AMP + H+ + Holo-[carboxylase]  (cytosol_0)
   Genes: Pseudomonas_E_qingdaonensis_S29_bc29__testmultiplegenomes.RAST.CDS.5496

3. 6 Carboxyhexanoyl CoA L alanine C carboxyhexanoyltransferase decarboxylating, EC 2.3.1.47
   L-Alanine + H+ + Pimeloyl-CoA → CoA + CO2 + 8-Amino-7-oxononanoate  (cytosol_0)
   Genes: Pseudomonas_E_qingdaonensis_S29_bc29__testmultiplegenomes.RAST.CDS.5393

4. S-Adenosyl-L-methionine:8-amino-7-oxononanoate aminotransferase, EC 2.6.1.62
   S-Adenosyl-L-methionine + 8-Amino-7-oxononanoate ⇌ 7-8-Diaminononanoate + S-Adenosyl-4-methylthio-2-oxobutanoate  (cytosol_0)
   Genes: Pseudomonas_E_qingdaonensis_S29_bc29__testmultiplegenomes.RAST.CDS.4302

5. 7,8-Diaminononanoate:carbon-dioxide cyclo-ligase, EC 6.3.3.3
   ATP + CO2 + 7-8-Diaminononanoate → ADP + Phosphate + 3 H+ + Dethiobiotin  (cytosol_0)
   Genes: Pseudomonas_E_qingdaonensis_S29_bc29__testmultiplegenomes.RAST.CDS.5396

6. pimelyl acyl carrier protein methyl ester hydrolase, EC 3.1.1.85
   H2O + O-[S-(6-methoxycarbonylhexanoyl)pantetheine-4'-phosphoryl]-L-serine(1-) residue ⇌ Methanol + 7-Hydroxy-7-oxoheptanoyl-[acyl-carrier protein]  (cytosol_0)
   Genes: Pseudomonas_E_qingdaonensis_S29_bc29__testmultiplegenomes.RAST.CDS.5394

Subsystem: Biotin metabolism